One subsystem of Model Exported from COBRA Toolbox (emilpaulitz/PCM), a genome-scale metabolic model of an organism or community that the file does not name: 1530 reactions and 107 genes (part 60 of 60).

1524. photosystem II, EC 1.10.3.9
   2 H2O, water [chloroplast] + 4 H+, proton [chloroplast] + 4 Photon [chloroplast] + 2 Plastoquinone-9 [chloroplast] + 0.00851752 prot_G00277 [chloroplast] + 0.00847227 prot_G00279 [chloroplast] + 0.0043989 prot_G00287 [chloroplast] + 0.00585607 prot_G00307 [chloroplast] + 0.00411388 prot_G00566 [chloroplast] + 0.00354605 prot_G00567 [chloroplast] + 0.0105903 prot_G00714 [chloroplast] + 0.00334461 prot_G00915 [chloroplast] + 0.00721216 prot_G01119 [chloroplast] + 0.0170967 prot_G01589 [chloroplast] + 0.00340117 prot_G01626 [chloroplast] + 0.0118793 prot_G01643 [chloroplast] + 0.00884852 prot_G01678 [chloroplast] + 0.0266649 prot_G01705 [chloroplast] + 0.00342562 prot_P56779 [chloroplast] + 0.00150243 prot_P56781 [chloroplast] + 0.0025454 prot_P56782 [chloroplast] + 0.00239724 prot_P56790 [chloroplast] + 0.00163125 prot_P60129 [chloroplast] + 0.00139477 prot_P61839 [chloroplast] + 0.00161446 prot_P62095 [chloroplast] + 0.00152104 prot_P62100 [chloroplast] + 0.00138054 prot_P62109 [chloroplast] + 0.00172321 prot_P62113 [chloroplast] -> O2, oxygen [chloroplast] + 4 H+, proton [thylakoidLumen] + 2 Plastoquinol-9 [chloroplast]
   Genes: ATTaz_0_CG10250 and ATTaz_0_CG10360 and ATTaz_0_CG10700 and ATTaz_0_CG10710 and ATTaz_0_CG11200 and ATTaz_0_1G15460 and ATTaz_0_1G42060 and ATTaz_0_1G59500 and ATTaz_0_1G70150 and ATTaz_0_2G13910 and ATTaz_0_2G29660 and ATTaz_0_3G30370 and ATTaz_0_3G46400 and ATTaz_0_4G28460 and AtCg00070 and AtCg00080 and AtCg00220 and AtCg00300 and AtCg00550 and AtCg00560 and AtCg00570 and AtCg00580 and AtCg00690 and AtCg00700

1525. photosystem II, EC 1.10.3.9
   2 H2O, water [chloroplast] + 4 H+, proton [chloroplast] + 4 Photon [chloroplast] + 2 Plastoquinone-9 [chloroplast] + 0.00851752 prot_G00277 [chloroplast] + 0.00847227 prot_G00279 [chloroplast] + 0.0043989 prot_G00287 [chloroplast] + 0.00585607 prot_G00307 [chloroplast] + 0.00411388 prot_G00566 [chloroplast] + 0.00354605 prot_G00567 [chloroplast] + 0.0105903 prot_G00714 [chloroplast] + 0.00334461 prot_G00915 [chloroplast] + 0.00721216 prot_G01119 [chloroplast] + 0.0170967 prot_G01589 [chloroplast] + 0.00340117 prot_G01624 [chloroplast] + 0.0118793 prot_G01643 [chloroplast] + 0.0266649 prot_G01705 [chloroplast] + 0.0114665 prot_G01724 [chloroplast] + 0.00342562 prot_P56779 [chloroplast] + 0.00150243 prot_P56781 [chloroplast] + 0.0025454 prot_P56782 [chloroplast] + 0.00239724 prot_P56790 [chloroplast] + 0.00163125 prot_P60129 [chloroplast] + 0.00139477 prot_P61839 [chloroplast] + 0.00161446 prot_P62095 [chloroplast] + 0.00152104 prot_P62100 [chloroplast] + 0.00138054 prot_P62109 [chloroplast] + 0.00172321 prot_P62113 [chloroplast] -> O2, oxygen [chloroplast] + 4 H+, proton [thylakoidLumen] + 2 Plastoquinol-9 [chloroplast]
   Genes: ATTaz_0_CG10310 and ATTaz_0_CG10360 and ATTaz_0_CG10570 and ATTaz_0_CG10700 and ATTaz_0_CG11200 and ATTaz_0_1G15460 and ATTaz_0_1G42060 and ATTaz_0_1G59500 and ATTaz_0_1G70150 and ATTaz_0_2G13910 and ATTaz_0_2G29660 and ATTaz_0_3G30370 and ATTaz_0_3G46400 and ATTaz_0_4G28460 and AtCg00070 and AtCg00080 and AtCg00220 and AtCg00300 and AtCg00550 and AtCg00560 and AtCg00570 and AtCg00580 and AtCg00690 and AtCg00700

1526. photosystem II, EC 1.10.3.9
   2 H2O, water [chloroplast] + 4 H+, proton [chloroplast] + 4 Photon [chloroplast] + 2 Plastoquinone-9 [chloroplast] + 0.00851752 prot_G00277 [chloroplast] + 0.00847227 prot_G00279 [chloroplast] + 0.0043989 prot_G00287 [chloroplast] + 0.00585607 prot_G00307 [chloroplast] + 0.00411388 prot_G00566 [chloroplast] + 0.00354605 prot_G00567 [chloroplast] + 0.0105903 prot_G00714 [chloroplast] + 0.00334461 prot_G00915 [chloroplast] + 0.00721216 prot_G01119 [chloroplast] + 0.0170967 prot_G01597 [chloroplast] + 0.00340117 prot_G01626 [chloroplast] + 0.0118793 prot_G01643 [chloroplast] + 0.0266649 prot_G01705 [chloroplast] + 0.0114665 prot_G01724 [chloroplast] + 0.00342562 prot_P56779 [chloroplast] + 0.00150243 prot_P56781 [chloroplast] + 0.0025454 prot_P56782 [chloroplast] + 0.00239724 prot_P56790 [chloroplast] + 0.00163125 prot_P60129 [chloroplast] + 0.00139477 prot_P61839 [chloroplast] + 0.00161446 prot_P62095 [chloroplast] + 0.00152104 prot_P62100 [chloroplast] + 0.00138054 prot_P62109 [chloroplast] + 0.00172321 prot_P62113 [chloroplast] -> O2, oxygen [chloroplast] + 4 H+, proton [thylakoidLumen] + 2 Plastoquinol-9 [chloroplast]
   Genes: ATTaz_0_CG10310 and ATTaz_0_CG10360 and ATTaz_0_CG10560 and ATTaz_0_CG10710 and ATTaz_0_CG11200 and ATTaz_0_1G15460 and ATTaz_0_1G42060 and ATTaz_0_1G59500 and ATTaz_0_1G70150 and ATTaz_0_2G13910 and ATTaz_0_2G29660 and ATTaz_0_3G30370 and ATTaz_0_3G46400 and ATTaz_0_4G28460 and AtCg00070 and AtCg00080 and AtCg00220 and AtCg00300 and AtCg00550 and AtCg00560 and AtCg00570 and AtCg00580 and AtCg00690 and AtCg00700

1527. photosystem II, EC 1.10.3.9
   2 H2O, water [chloroplast] + 4 H+, proton [chloroplast] + 4 Photon [chloroplast] + 2 Plastoquinone-9 [chloroplast] + 0.00851752 prot_G00277 [chloroplast] + 0.00847227 prot_G00279 [chloroplast] + 0.0043989 prot_G00287 [chloroplast] + 0.00585607 prot_G00307 [chloroplast] + 0.00411388 prot_G00566 [chloroplast] + 0.00354605 prot_G00567 [chloroplast] + 0.0105903 prot_G00714 [chloroplast] + 0.00334461 prot_G00915 [chloroplast] + 0.00721216 prot_G01119 [chloroplast] + 0.0170967 prot_G01589 [chloroplast] + 0.00340117 prot_G01624 [chloroplast] + 0.0118793 prot_G01643 [chloroplast] + 0.00884852 prot_G01678 [chloroplast] + 0.0266649 prot_G01705 [chloroplast] + 0.00342562 prot_P56779 [chloroplast] + 0.00150243 prot_P56781 [chloroplast] + 0.0025454 prot_P56782 [chloroplast] + 0.00239724 prot_P56790 [chloroplast] + 0.00163125 prot_P60129 [chloroplast] + 0.00139477 prot_P61839 [chloroplast] + 0.00161446 prot_P62095 [chloroplast] + 0.00152104 prot_P62100 [chloroplast] + 0.00138054 prot_P62109 [chloroplast] + 0.00172321 prot_P62113 [chloroplast] -> O2, oxygen [chloroplast] + 4 H+, proton [thylakoidLumen] + 2 Plastoquinol-9 [chloroplast]
   Genes: ATTaz_0_CG10250 and ATTaz_0_CG10360 and ATTaz_0_CG10570 and ATTaz_0_CG10700 and ATTaz_0_CG11200 and ATTaz_0_1G15460 and ATTaz_0_1G42060 and ATTaz_0_1G59500 and ATTaz_0_1G70150 and ATTaz_0_2G13910 and ATTaz_0_2G29660 and ATTaz_0_3G30370 and ATTaz_0_3G46400 and ATTaz_0_4G28460 and AtCg00070 and AtCg00080 and AtCg00220 and AtCg00300 and AtCg00550 and AtCg00560 and AtCg00570 and AtCg00580 and AtCg00690 and AtCg00700

1528. photosystem II, EC 1.10.3.9
   2 H2O, water [chloroplast] + 4 H+, proton [chloroplast] + 4 Photon [chloroplast] + 2 Plastoquinone-9 [chloroplast] + 0.00851752 prot_G00277 [chloroplast] + 0.00847227 prot_G00279 [chloroplast] + 0.0043989 prot_G00287 [chloroplast] + 0.00585607 prot_G00307 [chloroplast] + 0.00411388 prot_G00566 [chloroplast] + 0.00354605 prot_G00567 [chloroplast] + 0.0105903 prot_G00714 [chloroplast] + 0.00334461 prot_G00915 [chloroplast] + 0.00721216 prot_G01119 [chloroplast] + 0.0170967 prot_G01597 [chloroplast] + 0.00340117 prot_G01626 [chloroplast] + 0.0118793 prot_G01643 [chloroplast] + 0.00884852 prot_G01678 [chloroplast] + 0.0266649 prot_G01705 [chloroplast] + 0.00342562 prot_P56779 [chloroplast] + 0.00150243 prot_P56781 [chloroplast] + 0.0025454 prot_P56782 [chloroplast] + 0.00239724 prot_P56790 [chloroplast] + 0.00163125 prot_P60129 [chloroplast] + 0.00139477 prot_P61839 [chloroplast] + 0.00161446 prot_P62095 [chloroplast] + 0.00152104 prot_P62100 [chloroplast] + 0.00138054 prot_P62109 [chloroplast] + 0.00172321 prot_P62113 [chloroplast] -> O2, oxygen [chloroplast] + 4 H+, proton [thylakoidLumen] + 2 Plastoquinol-9 [chloroplast]
   Genes: ATTaz_0_CG10250 and ATTaz_0_CG10360 and ATTaz_0_CG10560 and ATTaz_0_CG10710 and ATTaz_0_CG11200 and ATTaz_0_1G15460 and ATTaz_0_1G42060 and ATTaz_0_1G59500 and ATTaz_0_1G70150 and ATTaz_0_2G13910 and ATTaz_0_2G29660 and ATTaz_0_3G30370 and ATTaz_0_3G46400 and ATTaz_0_4G28460 and AtCg00070 and AtCg00080 and AtCg00220 and AtCg00300 and AtCg00550 and AtCg00560 and AtCg00570 and AtCg00580 and AtCg00690 and AtCg00700

1529. photosystem II, EC 1.10.3.9
   2 H2O, water [chloroplast] + 4 H+, proton [chloroplast] + 4 Photon [chloroplast] + 2 Plastoquinone-9 [chloroplast] + 0.00851752 prot_G00277 [chloroplast] + 0.00847227 prot_G00279 [chloroplast] + 0.0043989 prot_G00287 [chloroplast] + 0.00585607 prot_G00307 [chloroplast] + 0.00411388 prot_G00566 [chloroplast] + 0.00354605 prot_G00567 [chloroplast] + 0.0105903 prot_G00714 [chloroplast] + 0.00334461 prot_G00915 [chloroplast] + 0.00721216 prot_G01119 [chloroplast] + 0.0170967 prot_G01597 [chloroplast] + 0.00340117 prot_G01624 [chloroplast] + 0.0118793 prot_G01643 [chloroplast] + 0.0266649 prot_G01705 [chloroplast] + 0.0114665 prot_G01724 [chloroplast] + 0.00342562 prot_P56779 [chloroplast] + 0.00150243 prot_P56781 [chloroplast] + 0.0025454 prot_P56782 [chloroplast] + 0.00239724 prot_P56790 [chloroplast] + 0.00163125 prot_P60129 [chloroplast] + 0.00139477 prot_P61839 [chloroplast] + 0.00161446 prot_P62095 [chloroplast] + 0.00152104 prot_P62100 [chloroplast] + 0.00138054 prot_P62109 [chloroplast] + 0.00172321 prot_P62113 [chloroplast] -> O2, oxygen [chloroplast] + 4 H+, proton [thylakoidLumen] + 2 Plastoquinol-9 [chloroplast]
   Genes: ATTaz_0_CG10310 and ATTaz_0_CG10360 and ATTaz_0_CG10560 and ATTaz_0_CG10570 and ATTaz_0_CG11200 and ATTaz_0_1G15460 and ATTaz_0_1G42060 and ATTaz_0_1G59500 and ATTaz_0_1G70150 and ATTaz_0_2G13910 and ATTaz_0_2G29660 and ATTaz_0_3G30370 and ATTaz_0_3G46400 and ATTaz_0_4G28460 and AtCg00070 and AtCg00080 and AtCg00220 and AtCg00300 and AtCg00550 and AtCg00560 and AtCg00570 and AtCg00580 and AtCg00690 and AtCg00700

1530. photosystem II, EC 1.10.3.9
   2 H2O, water [chloroplast] + 4 H+, proton [chloroplast] + 4 Photon [chloroplast] + 2 Plastoquinone-9 [chloroplast] + 0.00851752 prot_G00277 [chloroplast] + 0.00847227 prot_G00279 [chloroplast] + 0.0043989 prot_G00287 [chloroplast] + 0.00585607 prot_G00307 [chloroplast] + 0.00411388 prot_G00566 [chloroplast] + 0.00354605 prot_G00567 [chloroplast] + 0.0105903 prot_G00714 [chloroplast] + 0.00334461 prot_G00915 [chloroplast] + 0.00721216 prot_G01119 [chloroplast] + 0.0170967 prot_G01597 [chloroplast] + 0.00340117 prot_G01624 [chloroplast] + 0.0118793 prot_G01643 [chloroplast] + 0.00884852 prot_G01678 [chloroplast] + 0.0266649 prot_G01705 [chloroplast] + 0.00342562 prot_P56779 [chloroplast] + 0.00150243 prot_P56781 [chloroplast] + 0.0025454 prot_P56782 [chloroplast] + 0.00239724 prot_P56790 [chloroplast] + 0.00163125 prot_P60129 [chloroplast] + 0.00139477 prot_P61839 [chloroplast] + 0.00161446 prot_P62095 [chloroplast] + 0.00152104 prot_P62100 [chloroplast] + 0.00138054 prot_P62109 [chloroplast] + 0.00172321 prot_P62113 [chloroplast] -> O2, oxygen [chloroplast] + 4 H+, proton [thylakoidLumen] + 2 Plastoquinol-9 [chloroplast]
   Genes: ATTaz_0_CG10250 and ATTaz_0_CG10360 and ATTaz_0_CG10560 and ATTaz_0_CG10570 and ATTaz_0_CG11200 and ATTaz_0_1G15460 and ATTaz_0_1G42060 and ATTaz_0_1G59500 and ATTaz_0_1G70150 and ATTaz_0_2G13910 and ATTaz_0_2G29660 and ATTaz_0_3G30370 and ATTaz_0_3G46400 and ATTaz_0_4G28460 and AtCg00070 and AtCg00080 and AtCg00220 and AtCg00300 and AtCg00550 and AtCg00560 and AtCg00570 and AtCg00580 and AtCg00690 and AtCg00700

Subsystem: Lightreactions